# Cardiolipin Biosynthesis CL(16:0/18:4(6Z,9Z,12Z,15Z)/22:5(7Z,10Z,13Z,16Z,19Z)/18:2(9Z,12Z)) (SMP0281136)

Organism: Mus musculus
Category: Metabolite Pathway / Metabolic
Propagated by homology from SMP0206793

## Summary
Cardiolipin (CL) is an important component of the inner mitochondrial membrane where it constitutes about 20% of the total lipid composition. It is essential for the optimal function of numerous enzymes that are involved in mitochondrial energy metabolism (Wikipedia). Cardiolipin biosynthesis occurs mainly in the mitochondria, but there also exists an alternative synthesis route for CDP-diacylglycerol that takes place in the endoplasmic reticulum. This second route may supplement this pathway. All membrane-localized enzymes are coloured dark green in the image. First, dihydroxyacetone phosphate (or glycerone phosphate) from glycolysis is used by the cytosolic enzyme glycerol-3-phosphate dehydrogenase [NAD(+)] to synthesize sn-glycerol 3-phosphate. Second, the mitochondrial outer membrane enzyme glycerol-3-phosphate acyltransferase esterifies an acyl-group to the sn-1 position of sn-glycerol 3-phosphate to form 1-acyl-sn-glycerol 3-phosphate (lysophosphatidic acid or LPA). Third, the enzyme 1-acyl-sn-glycerol-3-phosphate acyltransferase converts LPA into phosphatidic acid (PA or 1,2-diacyl-sn-glycerol 3-phosphate) by esterifying an acyl-group to the sn-2 position of the glycerol backbone. PA is then transferred to the inner mitochondrial membrane to continue cardiolipin synthesis. Fourth, magnesium-dependent phosphatidate cytidylyltransferase catalyzes the conversion of PA into CDP-diacylglycerol. Fifth, CDP-diacylglycerol--glycerol-3-phosphate 3-phosphatidyltransferase synthesizes phosphatidylglycerophosphate (PGP). Sixth, phosphatidylglycerophosphatase and protein-tyrosine phosphatase dephosphorylates PGP to form phosphatidylglycerol (PG). Last, cardiolipin synthase catalyzes the synthesis of cardiolipin by transferring a phosphatidyl group from a second CDP-diacylglycerol to PG. It requires a divalent metal cation cofactor.

## References
PMID 3027100, PMID 3755721, PMID 3015943